Path2Models BMID000000140604: N-Glycan biosynthesis
Organism: Leptospirillum ferrooxidans (strain C2-3)
1 reaction and 1 gene.
The model assigns no subsystems; reactions are grouped by the KEGG pathway of their KEGG reaction, so a group may be only a fragment of its pathway. Arrows are two-way because the pipeline did not curate directions.

- H(+) + GDP-alpha-D-mannose + Dolichyl phosphate <-> Dolichyl phosphate D-mannose + GDP(2-) in the intracellular. GDPmannose:dolichyl-phosphate O-beta-D-mannosyltransferase (EC 2.4.1.83), encoded by LFE_1410.